Organism: Drosophila melanogaster
Category: Metabolic

Reactions
1. NADH + Dihydroxyacetone phosphate + Hydrogen Ion => NAD + Glycerol 3-phosphate; catalysed by Glycerol-3-phosphate dehydrogenase [NAD(+)], cytoplasmic (Gpdh)
2. Eicosanoyl-CoA + Glycerol 3-phosphate => Coenzyme A + LPA(20:0/0:0); catalysed by BcDNA.GH07066 (mino)
3. Transport: LPA(20:0/0:0) [Mitochondrial Outer Membrane] => LPA(20:0/0:0) [Endoplasmic Reticulum Membrane]
4. Eicosanoyl-CoA + LPA(20:0/0:0) => Coenzyme A + PA(20:0/20:0); catalysed by 1-acyl-sn-glycerol-3-phosphate acyltransferase (Agpat1)
5. Water + PA(20:0/20:0) => DG(20:0/20:0/0:0) + Phosphate; catalysed by Phosphatidate phosphatase (wun)
6. Arachidonyl-CoA + DG(20:0/20:0/0:0) => Coenzyme A + TG(20:0/20:0/20:4(5Z,8Z,11Z,14Z))[iso3]; catalysed by O-acyltransferase (CG8112)

Linked pathways
Glycolysis via Dihydroxyacetone phosphate

Proteins
Putative phosphatidate phosphatase (wun, Q9V576); BcDNA.GH07066 (mino, Q9Y137); O-acyltransferase (CG8112, Q8MYW9); 1-acyl-sn-glycerol-3-phosphate acyltransferase (Agpat1, Q9VYJ4); Glycerol-3-phosphate dehydrogenase [NAD(+)], cytoplasmic (Gpdh, Q9VML0)

Metabolites
Arachidonyl-CoA; Coenzyme A; DG(20:0/20:0/0:0); Dihydroxyacetone phosphate; Eicosanoyl-CoA; Glycerol 3-phosphate; Hydrogen Ion; LPA(20:0/0:0); NAD; NADH; PA(20:0/20:0); Phosphate; TG(20:0/20:0/20:4(5Z,8Z,11Z,14Z))[iso3]; Water

Description
A triglyceride (TG, triacylglycerol, TAG, or triacylglyceride) is an ester derived from glycerol and three fatty acids. Triglycerides are the main constituents of body fat in humans and other animals, as well as vegetable fat (Wikipedia). De novo biosynthesis of triglycerides is also known as the phosphatidic acid pathway. All membrane-localized enzymes are coloured dark green in the image. First, dihydroxyacetone phosphate (or glycerone phosphate) from glycolysis is used by the cytoplasmic enzyme glycerol-3-phosphate dehydrogenase [NAD(+)] to synthesize sn-glycerol 3-phosphate. Second, the mitochondrial outer membrane enzyme glycerol-3-phosphate acyltransferase esterifies an acyl-group to the sn-1 position of sn-glycerol 3-phosphate to form 1-acyl-sn-glycerol 3-phosphate (lysophosphatidic acid or LPA). The next three steps are localized to the endoplasmic reticulum membrane. The enzyme 1-acyl-sn-glycerol-3-phosphate acyltransferase converts LPA into phosphatidic acid (1,2-diacyl-sn-glycerol 3-phosphate) by esterifying an acyl-group to the sn-2 position of the glycerol backbone. Next, phosphatidate phosphatase catalyzes the conversion of phosphatidic acid into diacylglycerol. Last, the enzyme diacylglycerol O-acyltransferase synthesizes triacylglycerol from diacylglycerol and a fatty acyl-CoA.

Pathway: De Novo Triacylglycerol Biosynthesis TG(20:0/20:0/20:4(5Z,8Z,11Z,14Z)) (SMP0096153, PW097176)